Pathway: Cysteine and methionine metabolism - Alteromonas sp. BL110
KEGG pathway alta00270
Organism: Alteromonas sp. BL110 (Prokaryotes > Bacteria > other Gammaproteobacteria > Alteromonas)
The steps and any description are KEGG's general ones. This genome's genes are matched to them by orthology.
Only part of this genome's gene assignments is listed here.
Class: Metabolism > Amino acid metabolism

Cysteine and methionine are sulfur-containing amino acids. Cysteine is synthesized from serine through different pathways in different organism groups. In bacteria and plants, cysteine is converted from serine (via acetylserine) by transfer of hydrogen sulfide. In animals, methionine-derived homocysteine is used as sulfur source and its condensation product with serine (cystathionine) is converted to cysteine. Cysteine is metabolized to pyruvate in multiple routes. Methionine is an essential amino acid, which animals cannot synthesize. In bacteria and plants, methionine is synthesized from aspartate. S-Adenosylmethionine (SAM), synthesized from methionine and ATP, is a methyl group donor in many important transfer reactions including DNA methylation for regulation of gene expression. SAM may also be used to regenerate methionine in the methionine salvage pathway.

Reactions:
L-Aspartate => 4-Phospho-L-aspartate. ATP + L-Aspartate <=> ADP + 4-Phospho-L-aspartate (R00480, EC 2.7.2.4). Catalysed by aspartate kinase: lysC (D1814_04170).
4-Phospho-L-aspartate => L-Aspartate 4-semialdehyde. L-Aspartate 4-semialdehyde + Orthophosphate + NADP+ <=> 4-Phospho-L-aspartate + NADPH + H+ (R02291, EC 1.2.1.11). Catalysed by aspartate-semialdehyde dehydrogenase: asd (D1814_01525), D1814_15130.
L-Homoserine <=> O-Succinyl-L-homoserine. Succinyl-CoA + L-Homoserine <=> CoA + O-Succinyl-L-homoserine (R01777, EC 2.3.1.46). Catalysed by homoserine O-acetyltransferase/O-succinyltransferase: D1814_01020.
O-Acetyl-L-serine + Hydrogen sulfide => L-Cysteine. O-Acetyl-L-serine + Hydrogen sulfide <=> L-Cysteine + Acetate (R00897, EC 2.5.1.47). Catalysed by cysteine synthase: D1814_02265.
L-Homoserine => O-Acetyl-L-homoserine. Acetyl-CoA + L-Homoserine <=> CoA + O-Acetyl-L-homoserine (R01776, EC 2.3.1.31). Catalysed by homoserine O-acetyltransferase/O-succinyltransferase: D1814_01020.
2-Oxobutanoate <=> (S)-2-Aminobutanoate. (S)-2-Aminobutanoate + 2-Oxoglutarate <=> 2-Oxobutanoate + L-Glutamate (R10991, EC 2.6.1.42). Catalysed by branched-chain amino acid aminotransferase: D1814_05935.
O-Phospho-L-serine => L-Cysteine. O-Phospho-L-serine + Hydrogen sulfide <=> L-Cysteine + Orthophosphate (R07274, EC 2.5.1.47). Catalysed by cysteine synthase: D1814_02265.

Modules complete in this genome:
Cysteine biosynthesis, serine => cysteine (M00021)
